Selenoamino acid metabolism in Klebsiella pneumoniae UHKPC24
Subsystem of AGORA2 Klebsiella pneumoniae UHKPC24, a genome-scale metabolic model of Klebsiella pneumoniae UHKPC24, version 2.01. It holds 5 reactions and 9 genes.
Reactions are grouped by the subsystem they have in other AGORA2 strains.

1. Cystathionine Gamma-Lyase, EC 4.4.1.1
   H2O + selenomethionine <=> 2-Oxobutanoate + Methaneselenol + Ammonium  (cytoplasm)
   Genes: HK35_RS01905

2. Se-Adenosylselenohomocysteine Hydrolase, EC 3.3.1.1
   H2O + Se-Adenosylselenohomocysteine => Adenosine + Selenohomocysteine  (cytoplasm)
   Genes: WP_002890202.1 or HK35_RS18900 or WP_002893884.1

3. Selanocystathionine Beta-Synthase, EC 4.2.1.22
   Selenohomocysteine + L-serine => H2O + Selenocystathionine  (cytoplasm)
   Genes: WP_004150913.1 or HK35_RS16015

4. Selenophosphate Synthase, EC 2.7.9.3
   ATP + H2O + Selenide => AMP + phosphate + Selenophosphate  (cytoplasm)
   Genes: HK35_RS24635 or WP_002920552.1

5. selenocysteine synthase, EC 2.9.1.1
   Selenophosphate + L-Seryl-tRNA(Sec) => H+ + phosphate + L-Selenocysteinyl-tRNA(Sec)  (cytoplasm)
   Genes: WP_004151211.1

Genes: HK35_RS01905, WP_002890202.1, HK35_RS18900, WP_002893884.1, WP_004151211.1, WP_004150913.1, HK35_RS16015, HK35_RS24635, WP_002920552.1